Microbial metabolism in diverse environments - Candidatus Methylospira mobilis (part 1 of 2)
KEGG pathway mmob01120
Organism: Candidatus Methylospira mobilis (Prokaryotes > Bacteria > other Gammaproteobacteria > Methylospira)
Projected from a reference pathway through KEGG orthologs, so not all of it need apply to this organism.
Class: Pathway map

Pentose phosphate pathway (Pentose phosphate cycle) (module M00004, complete in this genome):
(1) beta-D-Glucose 6-phosphate <=> D-Glucono-1,5-lactone 6-phosphate. beta-D-Glucose 6-phosphate + NADP+ <=> D-Glucono-1,5-lactone 6-phosphate + NADPH + H+ (R02736, EC 1.1.1.363, 1.1.1.49). Catalysed by glucose-6-phosphate 1-dehydrogenase: F6R98_07020, zwf (F6R98_07860). Alternatively: beta-D-Glucose 6-phosphate + NAD+ <=> D-Glucono-1,5-lactone 6-phosphate + NADH + H+ (R10907, EC 1.1.1.363). Catalysed by glucose-6-phosphate 1-dehydrogenase: F6R98_07020, zwf.
(2) D-Glucono-1,5-lactone 6-phosphate <=> 6-Phospho-D-gluconate. D-Glucono-1,5-lactone 6-phosphate + H2O <=> 6-Phospho-D-gluconate (R02035, EC 3.1.1.31). Catalysed by 6-phosphogluconolactonase: pgl (F6R98_07865).
(3) 6-Phospho-D-gluconate <=> D-Ribulose 5-phosphate. 6-Phospho-D-gluconate + NADP+ <=> D-Ribulose 5-phosphate + CO2 + NADPH + H+ (R01528, EC 1.1.1.44). Catalysed by 6-phosphogluconate dehydrogenase: gndA (F6R98_13275). Alternatively: 6-Phospho-D-gluconate + NAD+ <=> D-Ribulose 5-phosphate + CO2 + NADH + H+ (R10221, EC 1.1.1.343). Catalysed by 6-phosphogluconate dehydrogenase: gndA.
(4) D-Ribulose 5-phosphate <=> D-Xylulose 5-phosphate (R01529, EC 5.1.3.1). Catalysed by ribulose-phosphate 3-epimerase: F6R98_02415.
(5) From the product of step 3: D-Ribulose 5-phosphate <=> D-Ribose 5-phosphate. D-Ribose 5-phosphate <=> D-Ribulose 5-phosphate (R01056, EC 5.3.1.6). Catalysed by ribose 5-phosphate isomerase A: rpiA (F6R98_00305).
(6) D-Ribose 5-phosphate + D-Xylulose 5-phosphate <=> Sedoheptulose 7-phosphate + D-Glyceraldehyde 3-phosphate. Sedoheptulose 7-phosphate + D-Glyceraldehyde 3-phosphate <=> D-Ribose 5-phosphate + D-Xylulose 5-phosphate (R01641, EC 2.2.1.1). Catalysed by transketolase: tkt (F6R98_00285).
(7) Sedoheptulose 7-phosphate + D-Glyceraldehyde 3-phosphate <=> D-Erythrose 4-phosphate + D-Fructose 6-phosphate (R08575, EC 2.2.1.2). Catalysed by transaldolase: F6R98_00310, F6R98_19105.
(8) D-Erythrose 4-phosphate + D-Xylulose 5-phosphate <=> D-Fructose 6-phosphate + D-Glyceraldehyde 3-phosphate. D-Fructose 6-phosphate + D-Glyceraldehyde 3-phosphate <=> D-Erythrose 4-phosphate + D-Xylulose 5-phosphate (R01067, EC 2.2.1.1). Catalysed by transketolase: tkt.
(9) D-Fructose 6-phosphate <=> alpha-D-Glucose 6-phosphate. alpha-D-Glucose 6-phosphate <=> D-Fructose 6-phosphate (R13199, EC 5.3.1.9). Catalysed by glucose-6-phosphate isomerase: F6R98_05355, F6R98_19070.
(10) alpha-D-Glucose 6-phosphate <=> beta-D-Glucose 6-phosphate (R02739, EC 5.3.1.9). Catalysed by glucose-6-phosphate isomerase: F6R98_05355, F6R98_19070.

Formaldehyde assimilation, ribulose monophosphate pathway (module M00345, complete in this genome):
(1) D-Ribulose 5-phosphate + Formaldehyde <=> D-arabino-Hex-3-ulose 6-phosphate (R05338, EC 4.1.2.43). Catalysed by 3-hexulose-6-phosphate synthase: hxlA (F6R98_00315), hxlA (F6R98_00325).
(2) D-arabino-Hex-3-ulose 6-phosphate <=> D-Fructose 6-phosphate (R05339, EC 5.3.1.27). Catalysed by 6-phospho-3-hexuloisomerase: hxlB (F6R98_00320).
(3) D-Fructose 6-phosphate <=> D-Fructose 1,6-bisphosphate. ATP + D-Fructose 6-phosphate <=> ADP + D-Fructose 1,6-bisphosphate (R00756, EC 2.7.1.11). Catalysed by ATP-dependent phosphofructokinase / diphosphate-dependent phosphofructokinase: F6R98_02840.
(4) D-Fructose 1,6-bisphosphate <=> D-Glyceraldehyde 3-phosphate. D-Fructose 1,6-bisphosphate <=> Glycerone phosphate + D-Glyceraldehyde 3-phosphate (R01068, EC 4.1.2.13). Catalysed by fructose-bisphosphate aldolase, class II: F6R98_00290.

Entner-Doudoroff pathway, glucose-6P => glyceraldehyde-3P + pyruvate (module M00008, complete in this genome):
(1) beta-D-Glucose 6-phosphate <=> D-Glucono-1,5-lactone 6-phosphate. Reaction R02736 (F6R98_07020, zwf), as in step 1 of module M00004.
(2) D-Glucono-1,5-lactone 6-phosphate <=> 6-Phospho-D-gluconate. Reaction R02035 (pgl), as in step 2 of module M00004.
(3) 6-Phospho-D-gluconate <=> 2-Dehydro-3-deoxy-6-phospho-D-gluconate. 6-Phospho-D-gluconate <=> 2-Dehydro-3-deoxy-6-phospho-D-gluconate + H2O (R02036, EC 4.2.1.12). Catalysed by phosphogluconate dehydratase: F6R98_07855.
(4) 2-Dehydro-3-deoxy-6-phospho-D-gluconate <=> D-Glyceraldehyde 3-phosphate + Pyruvate (R05605, EC 4.1.2.14). Catalysed by 2-dehydro-3-deoxyphosphogluconate aldolase / (4S)-4-hydroxy-2-oxoglutarate aldolase: F6R98_07850.

Assimilatory sulfate reduction, sulfate => H2S (module M00176, complete in this genome):
(1) Sulfate <=> Adenylyl sulfate. ATP + Sulfate <=> Diphosphate + Adenylyl sulfate (R00529, EC 2.7.7.4). Catalysed by bifunctional enzyme CysN/CysC: cysN (F6R98_15150); sulfate adenylyltransferase subunit 1: cysN (F6R98_17600); sulfate adenylyltransferase subunit 2: cysD (F6R98_15155), cysD (F6R98_17595).
(2) Adenylyl sulfate <=> 3'-Phosphoadenylyl sulfate. ATP + Adenylyl sulfate <=> ADP + 3'-Phosphoadenylyl sulfate (R00509, EC 2.7.1.25). Catalysed by adenylylsulfate kinase: cysC (F6R98_19685); bifunctional enzyme CysN/CysC: cysN.
(3) 3'-Phosphoadenylyl sulfate <=> Sulfite. Thioredoxin + 3'-Phosphoadenylyl sulfate <=> Thioredoxin disulfide + Sulfite + Adenosine 3',5'-bisphosphate (R02021, EC 1.8.4.8). Catalysed by phosphoadenosine phosphosulfate reductase: F6R98_04320.
(4) Sulfite <=> Hydrogen sulfide. Hydrogen sulfide + 3 NADP+ + 3 H2O <=> Sulfite + 3 NADPH + 3 H+ (R00858, EC 1.8.1.2). Catalysed by sulfite reductase (NADPH) flavoprotein alpha-component: F6R98_15165; sulfite reductase (NADPH) hemoprotein beta-component: F6R98_05505, cysI (F6R98_15160).

Assimilatory nitrate reduction, nitrate => ammonia (module M00531, complete in this genome):
(1) Nitrate <=> Nitrite. Nitrite + Acceptor + H2O <=> Nitrate + Reduced acceptor (R00798, EC 1.7.99.-). Catalysed by assimilatory nitrate reductase catalytic subunit: F6R98_16030.
(2) Nitrite <=> Ammonia. Ammonia + 3 NAD+ + 2 H2O <=> Nitrite + 3 NADH + 3 H+ (R00787, EC 1.7.1.4). Catalysed by nitrite reductase [NAD(P)H] small subunit: nirD (F6R98_16025); nitrite reductase [NAD(P)H] large subunit: F6R98_16020. Alternatively: Ammonia + 3 NADP+ + 2 H2O <=> Nitrite + 3 NADPH + 3 H+ (R00789, EC 1.7.1.4). Catalysed by nitrite reductase [NAD(P)H] small subunit: nirD; nitrite reductase [NAD(P)H] large subunit: F6R98_16020.

Methane oxidation, methanotroph, methane => formaldehyde (module M00174, complete in this genome):
(1) Methane <=> Methanol. Methane + Oxygen + NADH + H+ <=> Methanol + NAD+ + H2O (R01142, EC 1.14.13.25). Catalysed by methane monooxygenase component A alpha chain: F6R98_10915; methane monooxygenase component A beta chain: F6R98_10910; methane monooxygenase component A gamma chain: F6R98_10900; methane monooxygenase regulatory protein B: F6R98_10905; methane monooxygenase component C: F6R98_10890; methane monooxygenase component D: mmoD (F6R98_10895). Alternatively: Methane + Hydroquinone + Oxygen <=> Methanol + Quinone + H2O (R09518, EC 1.14.18.3). Catalysed by methane monooxygenase subunit A: F6R98_01475, F6R98_16060; methane/ammonia monooxygenase subunit B: F6R98_01480, F6R98_16055; methane/ammonia monooxygenase subunit C: F6R98_01470, F6R98_16065.
(2) Methanol <=> Formaldehyde. Methanol + 2 Ferricytochrome cL <=> Formaldehyde + 2 Ferrocytochrome cL + 2 H+ (R01146, EC 1.1.2.10, 1.1.2.7). Catalysed by methanol dehydrogenase (cytochrome c) subunit 1: F6R98_08155; methanol dehydrogenase (cytochrome c) subunit 2: F6R98_08170; lanthanide-dependent methanol dehydrogenase: F6R98_11505, F6R98_16780.

CAM (Crassulacean acid metabolism), dark (module M00168, complete in this genome):
(1) Phosphoenolpyruvate + CO2 <=> Oxaloacetate. Orthophosphate + Oxaloacetate <=> H2O + Phosphoenolpyruvate + CO2 (R00345, EC 4.1.1.31). Catalysed by phosphoenolpyruvate carboxylase: F6R98_13095.
(2) Oxaloacetate <=> (S)-Malate. (S)-Malate + NAD+ <=> Oxaloacetate + NADH + H+ (R00342, EC 1.1.1.37). Catalysed by malate dehydrogenase: F6R98_13210.

Reductive citrate cycle (Arnon-Buchanan cycle) (module M00173, partly present):
(1) Acetyl-CoA <=> Pyruvate. 2 Reduced ferredoxin + Acetyl-CoA + CO2 + 2 H+ <=> 2 Oxidized ferredoxin + Pyruvate + CoA (R01196, EC 1.2.7.1). Catalysed by pyruvate-ferredoxin/flavodoxin oxidoreductase: nifJ (F6R98_04710). Alternatively: Pyruvate + CoA + Oxidized flavodoxin <=> Acetyl-CoA + CO2 + Reduced flavodoxin (R10866, EC 1.2.8.1). Catalysed by pyruvate-ferredoxin/flavodoxin oxidoreductase: nifJ.
(2) Pyruvate <=> Phosphoenolpyruvate. ATP + Pyruvate + H2O <=> AMP + Phosphoenolpyruvate + Orthophosphate (R00199, EC 2.7.9.2). Catalysed by pyruvate, water dikinase: ppsA (F6R98_04150). Alternatively: ATP + Pyruvate + Orthophosphate <=> AMP + Phosphoenolpyruvate + Diphosphate (R00206, EC 2.7.9.1). Catalysed by pyruvate, orthophosphate dikinase: F6R98_17780.
(3) Phosphoenolpyruvate <=> Oxaloacetate. Reaction R00345 (F6R98_13095), as in step 1 of module M00168.
(4) Oxaloacetate <=> (S)-Malate. Reaction R00342 (F6R98_13210), as in step 2 of module M00168.
(5) (S)-Malate <=> Fumarate. (S)-Malate <=> Fumarate + H2O (R01082, EC 4.2.1.2). Catalysed by fumarate hydratase, class II: F6R98_07745.
(6) Fumarate <=> Succinate. Quinone + Succinate <=> Hydroquinone + Fumarate (R02164, EC 1.3.5.1). Catalysed by succinate dehydrogenase flavoprotein subunit: F6R98_12120; succinate dehydrogenase iron-sulfur subunit: F6R98_12115; succinate dehydrogenase cytochrome b subunit: sdhC (F6R98_12130); succinate dehydrogenase membrane anchor subunit: sdhD (F6R98_12125).
(7) Succinate <=> Succinyl-CoA. ATP + Succinate + CoA <=> ADP + Orthophosphate + Succinyl-CoA (R00405, EC 6.2.1.5). Catalysed by succinyl-CoA synthetase alpha subunit: sucD (F6R98_00845); succinyl-CoA synthetase beta subunit: sucC (F6R98_00840).
(8) Succinyl-CoA <=> 2-Oxoglutarate. Reaction R01197. No gene is listed for this step.
(9) 2-Oxoglutarate <=> Isocitrate. Reaction R00267. No gene is listed for this step.
(10) Isocitrate <=> cis-Aconitate. Isocitrate <=> cis-Aconitate + H2O (R01900, EC 4.2.1.3). Catalysed by aconitate hydratase 2 / 2-methylisocitrate dehydratase: acnB (F6R98_10235).
(11) cis-Aconitate <=> Citrate. Citrate <=> cis-Aconitate + H2O (R01325, EC 4.2.1.3). Catalysed by aconitate hydratase 2 / 2-methylisocitrate dehydratase: acnB.
(12) Citrate <=> (3S)-Citryl-CoA. Reaction R01322. No gene is listed for this step.
(13) (3S)-Citryl-CoA <=> Oxaloacetate + Acetyl-CoA. Reaction R00354. No gene is listed for this step.

Reductive pentose phosphate cycle (Calvin cycle) (module M00165, partly present):
(1) CO2 + D-Ribulose 1,5-bisphosphate <=> 3-Phospho-D-glycerate. D-Ribulose 1,5-bisphosphate + CO2 + H2O <=> 2 3-Phospho-D-glycerate (R00024, EC 4.1.1.39). Catalysed by ribulose-bisphosphate carboxylase large chain: F6R98_15900.
(2) 3-Phospho-D-glycerate <=> 3-Phospho-D-glyceroyl phosphate. ATP + 3-Phospho-D-glycerate <=> ADP + 3-Phospho-D-glyceroyl phosphate (R01512, EC 2.7.2.3). Catalysed by phosphoglycerate kinase: F6R98_11375.
(3) 3-Phospho-D-glyceroyl phosphate <=> D-Glyceraldehyde 3-phosphate. D-Glyceraldehyde 3-phosphate + Orthophosphate + NAD+ <=> 3-Phospho-D-glyceroyl phosphate + NADH + H+ (R01061, EC 1.2.1.12). Catalysed by glyceraldehyde 3-phosphate dehydrogenase (phosphorylating): gap (F6R98_18320).
(4) D-Glyceraldehyde 3-phosphate <=> Glycerone phosphate (R01015, EC 5.3.1.1). Catalysed by triosephosphate isomerase (TIM): F6R98_08360.
(5) D-Glyceraldehyde 3-phosphate + Glycerone phosphate <=> D-Fructose 1,6-bisphosphate. Reaction R01068 (F6R98_00290), as in step 4 of module M00345.
(6) D-Fructose 1,6-bisphosphate <=> D-Fructose 6-phosphate. Reaction R00762. No gene is listed for this step.
(7) D-Fructose 6-phosphate + D-Glyceraldehyde 3-phosphate <=> D-Erythrose 4-phosphate + D-Xylulose 5-phosphate. Reaction R01067 (tkt), as in step 8 of module M00004.
(8) D-Erythrose 4-phosphate + Glycerone phosphate <=> Sedoheptulose 1,7-bisphosphate. Sedoheptulose 1,7-bisphosphate <=> Glycerone phosphate + D-Erythrose 4-phosphate (R01829, EC 4.1.2.13). Catalysed by fructose-bisphosphate aldolase, class II: F6R98_00290.
(9) From the product of step 7: D-Erythrose 4-phosphate + D-Fructose 6-phosphate <=> Sedoheptulose 7-phosphate + D-Glyceraldehyde 3-phosphate. Reaction R08575 (F6R98_00310, F6R98_19105), as in step 7 of module M00004.
(10) From the product of step 8: Sedoheptulose 1,7-bisphosphate <=> Sedoheptulose 7-phosphate. Reaction R01845. No gene is listed for this step.
(11) Sedoheptulose 7-phosphate + D-Glyceraldehyde 3-phosphate <=> D-Ribose 5-phosphate + D-Xylulose 5-phosphate. Reaction R01641 (tkt), as in step 6 of module M00004.
(12) D-Ribose 5-phosphate <=> D-Ribulose 5-phosphate. Reaction R01056 (rpiA), as in step 5 of module M00004.
(13) From the product of step 11: D-Xylulose 5-phosphate <=> D-Ribulose 5-phosphate. Reaction R01529 (F6R98_02415), as in step 4 of module M00004.
(14) D-Ribulose 5-phosphate <=> D-Ribulose 1,5-bisphosphate. Reaction R01523. No gene is listed for this step.

Formaldehyde assimilation, serine pathway (module M00346, partly present):
(1) Glycine <=> L-Serine. 5,10-Methylenetetrahydrofolate + Glycine + H2O <=> Tetrahydrofolate + L-Serine (R00945, EC 2.1.2.1). Catalysed by glycine hydroxymethyltransferase: F6R98_12550.
(2) L-Serine <=> Hydroxypyruvate. L-Serine + Glyoxylate <=> Hydroxypyruvate + Glycine (R00588, EC 2.6.1.45). Catalysed by alanine-glyoxylate transaminase / serine-glyoxylate transaminase / serine-pyruvate transaminase: F6R98_06335.
(3) Hydroxypyruvate <=> D-Glycerate. Reaction R01388. No gene is listed for this step.
(4) D-Glycerate <=> 2-Phospho-D-glycerate. Reaction R08572. No gene is listed for this step.
(5) 2-Phospho-D-glycerate <=> Phosphoenolpyruvate. 2-Phospho-D-glycerate <=> Phosphoenolpyruvate + H2O (R00658, EC 4.2.1.11). Catalysed by enolase 1/2/3: F6R98_16530.
(6) Phosphoenolpyruvate <=> Oxaloacetate. Reaction R00345 (F6R98_13095), as in step 1 of module M00168.
(7) Oxaloacetate <=> (S)-Malate. Reaction R00342 (F6R98_13210), as in step 2 of module M00168.
(8) (S)-Malate <=> L-Malyl-CoA. ATP + (S)-Malate + CoA <=> ADP + Orthophosphate + L-Malyl-CoA (R01256, EC 6.2.1.9). Catalysed by malate-CoA ligase subunit beta: sucC (F6R98_20175).
(9) L-Malyl-CoA <=> Glyoxylate. L-Malyl-CoA <=> Acetyl-CoA + Glyoxylate (R00473, EC 4.1.3.24). Catalysed by malyl-CoA/(S)-citramalyl-CoA lyase: F6R98_20170.
(10) Glyoxylate <=> Glycine. Reaction R00588 (F6R98_06335), as in step 2 of module M00346.

Ectoine biosynthesis, aspartate => ectoine (module M00033, partly present):
(1) L-Aspartate <=> 4-Phospho-L-aspartate. ATP + L-Aspartate <=> ADP + 4-Phospho-L-aspartate (R00480, EC 2.7.2.4). Catalysed by aspartate kinase: F6R98_18400.
(2) 4-Phospho-L-aspartate <=> L-Aspartate 4-semialdehyde. L-Aspartate 4-semialdehyde + Orthophosphate + NADP+ <=> 4-Phospho-L-aspartate + NADPH + H+ (R02291, EC 1.2.1.11). Catalysed by aspartate-semialdehyde dehydrogenase: F6R98_12435.
(3) L-Aspartate 4-semialdehyde <=> L-2,4-Diaminobutanoate. L-Glutamate + L-Aspartate 4-semialdehyde <=> 2-Oxoglutarate + L-2,4-Diaminobutanoate (R06977, EC 2.6.1.76). Catalysed by diaminobutyrate-2-oxoglutarate transaminase: F6R98_00885, F6R98_19640.
(4) L-2,4-Diaminobutanoate <=> N(gamma)-Acetyldiaminobutyrate. Reaction R06978. No gene is listed for this step.
(5) N(gamma)-Acetyldiaminobutyrate <=> Ectoine. Reaction R06979. No gene is listed for this step.

Nitrification, ammonia => nitrite (module M00528, partly present):
(1) Ammonia <=> Hydroxylamine. Ammonia + Oxygen + Ubiquinol <=> Hydroxylamine + H2O + Ubiquinone (R00148, EC 1.14.99.39). Catalysed by methane/ammonia monooxygenase subunit B: F6R98_01480, F6R98_16055; methane/ammonia monooxygenase subunit C: F6R98_01470, F6R98_16065.
(2) Hydroxylamine <=> Nitrite. Hydroxylamine + H2O + 4 Ferricytochrome c <=> Nitrite + 4 Ferrocytochrome c + 5 H+ (R10164, EC 1.7.2.6). Catalysed by hydroxylamine dehydrogenase: F6R98_20735.

Further reactions:
  Acetyl-CoA <=> Malonyl-CoA. ATP + Acetyl-CoA + HCO3- <=> ADP + Orthophosphate + Malonyl-CoA (R00742, EC 6.4.1.2). Catalysed by acetyl-CoA carboxylase, biotin carboxylase subunit: accC (F6R98_00045); acetyl-CoA carboxylase carboxyl transferase subunit alpha: accA (F6R98_02670); acetyl-CoA carboxylase carboxyl transferase subunit beta: F6R98_08015; acetyl-CoA carboxylase biotin carboxyl carrier protein: F6R98_00040.
  Propanoyl-CoA <=> L-erythro-3-Methylmalyl-CoA. Propanoyl-CoA + Glyoxylate <=> L-erythro-3-Methylmalyl-CoA (R00934, EC 4.1.3.24). Catalysed by malyl-CoA/(S)-citramalyl-CoA lyase: F6R98_20170.
  (3S)-Citramalyl-CoA <=> Acetyl-CoA + Pyruvate (R00237, EC 4.1.3.25). Catalysed by malyl-CoA/(S)-citramalyl-CoA lyase: F6R98_20170.
  Acetoacetyl-CoA <=> Acetyl-CoA. 2 Acetyl-CoA <=> CoA + Acetoacetyl-CoA (R00238, EC 2.3.1.9). Catalysed by acetyl-CoA C-acetyltransferase: F6R98_11955.
  2-Hydroxymuconate <=> gamma-Oxalocrotonate (R03966, EC 5.3.2.6). Catalysed by 4-oxalocrotonate tautomerase: F6R98_20730.
  2-Hydroxy-5-methyl-cis,cis-muconate <=> 2-Oxo-5-methyl-cis-muconate (R05389, EC 5.3.2.6). Catalysed by 4-oxalocrotonate tautomerase: F6R98_20730.
  (R)-3-Hydroxybutanoyl-CoA <=> Crotonoyl-CoA. (R)-3-Hydroxybutanoyl-CoA <=> Crotonoyl-CoA + H2O (R03027, EC 4.2.1.55). Catalysed by 3-hydroxybutyryl-CoA dehydratase: F6R98_01045.
  Oxaloacetate + Acetyl-CoA <=> Citrate. Citrate + CoA <=> Acetyl-CoA + H2O + Oxaloacetate (R00351, EC 2.3.3.1). Catalysed by citrate synthase: F6R98_10830.
  2-Oxoglutarate <=> L-Glutamate. L-Glutamate + NADP+ + H2O <=> 2-Oxoglutarate + Ammonia + NADPH + H+ (R00248, EC 1.4.1.13). Catalysed by glutamate synthase (NADPH) small chain: F6R98_09475.
  trans-Cinnamate <=> cis-3-(3-Carboxyethenyl)-3,5-cyclohexadiene-1,2-diol. trans-Cinnamate + Oxygen + NADH + H+ <=> cis-3-(3-Carboxyethenyl)-3,5-cyclohexadiene-1,2-diol + NAD+ (R06783, EC 1.14.12.19). Catalysed by 3-phenylpropionate/trans-cinnamate dioxygenase ferredoxin component: F6R98_00575.
  CO2 <=> Formylmethanofuran. Formylmethanofuran + 2 Oxidized ferredoxin + H2O <=> Methanofuran + 2 Reduced ferredoxin + CO2 + 2 H+ (R03015, EC 1.2.7.12). Catalysed by formylmethanofuran dehydrogenase subunit A: F6R98_03260; formylmethanofuran dehydrogenase subunit B: F6R98_03255; formylmethanofuran dehydrogenase subunit C: F6R98_03270.
  Formylmethanofuran <=> 5-Formyl-5,6,7,8-tetrahydromethanopterin. Formylmethanofuran + 5,6,7,8-Tetrahydromethanopterin <=> Methanofuran + 5-Formyl-5,6,7,8-tetrahydromethanopterin (R03390, EC 2.3.1.101). Catalysed by formylmethanofuran--tetrahydromethanopterin N-formyltransferase: fhcD (F6R98_03265).
  5-Formyl-5,6,7,8-tetrahydromethanopterin <=> 5,10-Methenyltetrahydromethanopterin. 5,10-Methenyltetrahydromethanopterin + H2O <=> 5-Formyl-5,6,7,8-tetrahydromethanopterin + H+ (R03464, EC 3.5.4.27). Catalysed by methenyltetrahydromethanopterin cyclohydrolase: F6R98_19020.
  Acetate <=> Acetyl phosphate. ATP + Acetate <=> ADP + Acetyl phosphate (R00315, EC 2.7.2.1). Catalysed by acetate kinase: F6R98_04960.
  Acetate <=> Acetyl-CoA. ATP + Acetate + CoA <=> AMP + Diphosphate + Acetyl-CoA (R00235, EC 6.2.1.1). Catalysed by acetyl-CoA synthetase: acs (F6R98_17850).
  Formate + Tetrahydrofolate <=> 10-Formyltetrahydrofolate. Tetrahydrofolate + Formate + ATP <=> ADP + Orthophosphate + 10-Formyltetrahydrofolate (R00943, EC 6.3.4.3). Catalysed by formate--tetrahydrofolate ligase: F6R98_03760.
  5,10-Methenyltetrahydrofolate <=> 5,10-Methylenetetrahydrofolate. 5,10-Methylenetetrahydrofolate + NADP+ <=> 5,10-Methenyltetrahydrofolate + NADPH (R01220, EC 1.5.1.5). Catalysed by methylenetetrahydrofolate/methylenetetrahydromethanopterin dehydrogenase (NADP+): F6R98_09875.
  5,10-Methylenetetrahydrofolate <=> 5-Methyltetrahydrofolate. 5-Methyltetrahydrofolate + NAD+ <=> 5,10-Methylenetetrahydrofolate + NADH + H+ (R07168, EC 1.5.1.54). Catalysed by methylenetetrahydrofolate reductase (NADH): metF (F6R98_20505).
  (2R)-3-Sulfolactate <=> 3-Sulfopyruvate. (2R)-3-Sulfolactate + NAD+ <=> 3-Sulfopyruvate + NADH + H+ (R07136, EC 1.1.1.37). Catalysed by malate dehydrogenase: F6R98_13210.
  Trimethylamine <=> 2-(Methylthio)ethanesulfonate. Trimethylamine + Coenzyme M <=> 2-(Methylthio)ethanesulfonate + Dimethylamine (R09124, EC 2.1.1.247, 2.1.1.250). Catalysed by trimethylamine corrinoid protein: F6R98_06685.
  Thiosulfate <=> Tetrathionate. 2 Thiosulfate + 2 Ferricytochrome c <=> Tetrathionate + 2 Ferrocytochrome c (R00029, EC 1.8.2.2). Catalysed by thiosulfate dehydrogenase: F6R98_00220.
  Thiosulfate <=> Sulfate. Thiosulfate + 5 H2O + 8 Ferricytochrome c <=> 2 Sulfate + 8 Ferrocytochrome c + 10 H+ (R10151). Catalysed by sulfane dehydrogenase subunit SoxC: soxC (F6R98_06950); sulfur-oxidizing protein SoxY: F6R98_11175, F6R98_11495; sulfur-oxidizing protein SoxZ: soxZ (F6R98_11180); S-disulfanyl-L-cysteine oxidoreductase SoxD: F6R98_06955.
  Hydrogen sulfide <=> Sulfur. Hydrogen sulfide + 2 Ferricytochrome c <=> Sulfur + 2 Ferrocytochrome c + 2 H+ (R09499, EC 1.8.2.3). Catalysed by sulfide dehydrogenase [flavocytochrome c] flavoprotein chain: F6R98_07330; cytochrome subunit of sulfide dehydrogenase: F6R98_07335.
  (Z)-But-2-ene-1,2,3-tricarboxylate <=> (2S,3R)-3-Hydroxybutane-1,2,3-tricarboxylate. (2S,3R)-3-Hydroxybutane-1,2,3-tricarboxylate <=> (Z)-But-2-ene-1,2,3-tricarboxylate + H2O (R04425, EC 4.2.1.99). Catalysed by aconitate hydratase 2 / 2-methylisocitrate dehydratase: acnB.
  Nitric oxide <=> Nitrous oxide. 2 Nitric oxide + 2 Ferrocytochrome c + 2 H+ <=> Nitrous oxide + 2 Ferricytochrome c + H2O (R00294, EC 1.7.2.5). Catalysed by nitric oxide reductase subunit C: F6R98_05230; nitric oxide reductase subunit B: F6R98_05235.
  Acetaldehyde <=> Acetate. Acetaldehyde + NADP+ + H2O <=> Acetate + NADPH + H+ (R00711, EC 1.2.1.-). Catalysed by aldehyde dehydrogenase: F6R98_00100.
